One subsystem of 1262887.0 (lanl/friendlyNets), a genome-scale metabolic model of Eubacterium sp. CAG:252: 12 reactions and 13 genes.
The model file names no subsystems; reactions are grouped by the subsystem or pathway that their identifiers have in BiGG, VMH, KEGG or MetaCyc, so a group may be only a fragment of its pathway.

1. ATP:oxaloacetate carboxy-lyase (transphosphorylating;phosphoenolpyruvate-forming), EC 4.1.1.49
   Oxaloacetate + ATP → CO2 + Phosphoenolpyruvate + ADP  (cytosol)
   Genes: CDB67456.1

2. 2-phospho-D-glycerate hydro-lyase (phosphoenolpyruvate-forming), EC 4.2.1.11
   2-Phospho-D-glycerate ⇌ H2O + Phosphoenolpyruvate  (cytosol)
   Genes: CDB68670.1

3. D-Glyceraldehyde-3-phosphate:NAD+ oxidoreductase(phosphorylating), EC 1.2.1.12, 1.2.1.59
   NAD + Phosphate + Glyceraldehyde3-phosphate ⇌ 1,3-Bisphospho-D-glycerate + NADH + H+  (cytosol)
   Genes: CDB67345.1

4. ATP:3-phospho-D-glycerate 1-phosphotransferase, EC 2.7.2.3
   3-Phosphoglycerate + ATP ⇌ ADP + 1,3-Bisphospho-D-glycerate  (cytosol)
   Genes: CDB67346.1

5. beta-D-Glucose 6-phosphate ketol-isomerase, EC 5.3.1.9
   beta-D-Glucose 6-phosphate ⇌ D-fructose-6-phosphate  (cytosol)
   Genes: CDB68734.1

6. (S)-Lactate:NAD+ oxidoreductase, EC 1.1.1.27
   NAD + L-Lactate ⇌ NADH + Pyruvate + H+  (cytosol)
   Genes: CDB67598.1

7. ATP:pyruvate 2-O-phosphotransferase, EC 2.7.1.40
   ATP + Pyruvate → ADP + Phosphoenolpyruvate + H+  (cytosol)
   Genes: CDB68448.1

8. pyruvate:thiamin diphosphate acetaldehydetransferase (decarboxylating), EC 1.2.4.1, 2.2.1.6, 4.1.1.1
   Pyruvate + TPP + H+ → 2-Hydroxyethyl-ThPP + CO2  (cytosol)
   Genes: CDB68269.1 and CDB68121.1

9. rxn00544, EC 4.1.1.1
   2-Hydroxyethyl-ThPP → TPP + Acetaldehyde  (cytosol)

10. Ethanol:NAD+ oxidoreductase, EC 1.1.1.1, 1.1.1.71
   Ethanol + NAD ⇌ NADH + H+ + Acetaldehyde  (cytosol)
   Genes: CDB68178.1

11. D-glyceraldehyde-3-phosphate aldose-ketose-isomerase, EC 5.3.1.1
   Glyceraldehyde3-phosphate ⇌ Glycerone-phosphate  (cytosol)
   Genes: CDB67347.1

12. 2-Phospho-D-glycerate 2,3-phosphomutase, EC 5.4.2.1, 5.4.2.11, 5.4.2.12
   2-Phospho-D-glycerate ⇌ 3-Phosphoglycerate  (cytosol)
   Genes: CDB67348.1 or CDB68926.1

Subsystem: Glycolysis / Gluconeogenesis